EMBL GEMs Bacillus jeddahensis JCE: genome-scale metabolic model of Bacillus jeddahensis JCE
Built automatically with CarveMe from the RefSeq genome (Machado et al. 2018, PMID 30192979).

The model has 1646 reactions, 1157 metabolites and 959 genes. Metabolites by compartment: cytosol 789, extracellular space 186, periplasm 182.
The model file names no subsystems; reactions are grouped by the subsystem or pathway that their identifiers have in BiGG, VMH, KEGG or MetaCyc, so a group may be only a fragment of its pathway.

Subsystems (reactions, genes):
- Exchange and demand reactions: 185, 0
- Transport, Inner Membrane: 135, 65
- Cell Envelope Biosynthesis: 112, 53
- Glycerophospholipid metabolism: 111, 13
- Transport: 107, 135
- Nucleotide Salvage Pathway: 98, 68
- Cofactor and Prosthetic Group Biosynthesis: 91, 96
- Alternate Carbon Metabolism: 82, 84
- Transport, Outer Membrane Porin: 75, 2
- Membrane Lipid Metabolism: 48, 23
- Transport, extracellular: 35, 32
- Arginine and proline metabolism: 30, 31
- Amino acids and related molecules: 23, 21
- Glycolysis / Gluconeogenesis: 21, 32
- Reactions with no subsystem: 21, 18
- Valine, leucine, and isoleucine metabolism: 19, 19
- Tyrosine, Tryptophan, and Phenylalanine Metabolism: 19, 23
- Inorganic Ion Transport and Metabolism: 19, 9
- Methionine Metabolism: 18, 10
- Oxidative Phosphorylation: 18, 26
- Purine and Pyrimidine Biosynthesis: 17, 22
- Transport, Outer Membrane: 16, 2
- Nucleotides and nucleic acids: 14, 10
- Carbohydrates and related molecules: 14, 10
- Threonine and Lysine Metabolism: 13, 22
- Citric Acid Cycle: 12, 18
- Pentose phosphate pathway: 12, 13
- Cysteine Metabolism: 11, 14
- Histidine metabolism: 11, 10
- PHAs Metabolism: 10, 2
- Pyruvate metabolism: 9, 10
- Murein Recycling: 9, 6
- Glycine and Serine Metabolism: 9, 12
- Membrane Metabolism: 9, 1
- Alanine and Aspartate Metabolism: 8, 10
- Folate Metabolism: 8, 9
- Nitrogen metabolism: 7, 5
- Valine, leucine and isoleucine degradation: 7, 9
- Murein Biosynthesis: 7, 5
- 4 hydroxyphenylacetate catabolism: 6, 2
- Lipids: 6, 7
- Amino Acid Metabolism: 6, 7
- Anaplerotic Reactions: 6, 7
- Aromatic Compounds Degradation, B Ketoadipate pathway: 5, 2
- Purine metabolism: 5, 5
- Methylglyoxal Metabolism: 5, 9
- Membrane bioenergetics: 5, 12
- Phosphate and sulfur: 5, 2
- TCA cycle: 4, 7
- Pyrimidine metabolism: 4, 3
- Energy Metabolism: 4, 7
- Galactose metabolism: 4, 4
- Glyoxylate and dicarboxylate metabolism: 4, 4
- Central Metabolism: 4, 5
- NAD Metabolism: 4, 3
- Glycolysis: 3, 2
- Fatty Acid Degradation: 3, 8
- Lysine biosynthesis: 3, 2
- Nucleotide Metabolism: 3, 3
- Glycerolipid metabolism: 3, 6
- Butanoate metabolism: 3, 4
- Fatty acid activation: 3, 3
- Fatty Acid Metabolism: 3, 0
- Glutamate metabolism: 3, 5
- Glyoxylate Metabolism: 3, 2
- Coenzymes and prosthetic groups: 3, 2
- Tyrosine metabolism: 2, 1
- Propanoate metabolism: 2, 3
- ATP-driven transport: 2, 8
- Glycine, serine and threonine metabolism: 2, 3
- Alternate Carbon and Nitrogen source, Amines and Polyamines Metabolism: 2, 2
- Starch and sucrose metabolism: 2, 2
- Aromatic Compound degradation: 2, 1
- Aromatic Compounds Degradation, Toluene Pathway: 2, 1
- Other Amino Acid Metabolism: 2, 1
- Folate biosynthesis: 2, 2
- Riboflavin metabolism: 2, 3
- Putative Transporters: 2, 2
- Glycine, serine, alanine, and threonine metabolism: 2, 2
- Biomass and maintenance functions: 2, 3
- Ubiquinone and other terpenoid-quinone biosynthesis: 1, 1
- Benzoate degradation: 1, 3
- Vitamins & Cofactor Biosynthesis: 1, 2
- Alternate Carbon, Butanediol Metabolism: 1, 3
- Purine metabolism (De novo): 1, 2
- Stickland Reaction: 1, 1
- Redox Metabolism: 1, 1
- Phenylalanine, tyrosine and tryptophan biosynthesis: 1, 2
- Sulfur metabolism: 1, 1
- Other function: 1, 0
- Secondary transporters: 1, 1
- Pyrimidine catabolism: 1, 1
- Fatty acid synthesis: 1, 0
- Fructose and mannose metabolism: 1, 2
- Methane metabolism: 1, 3
- Wood Ljungadhl Pathway: 1, 1
- Respiratory chain: 1, 0
- One carbon pool by folate: 1, 1
- Glutathione metabolism: 1, 1
- Nitrite metabolism: 1, 1
- Terpenoid backbone biosynthesis: 1, 1
- Inositol phosphate metabolism: 1, 1
- 1 2 Propanediol Catabolism: 1, 1
- Inositol Metabolism: 1, 1
- Nicotinate and nicotinamide metabolism: 1, 1
- Nitrate Reduction Pathway: 1, 0
- Vitamins and Cofactor Biosynthesis: 1, 1
- Starch metabolism: 1, 1
- Nucleotides: 1, 1
- Alanine, aspartate and glutamate metabolism: 1, 1
- Oxidoreduction of electron transfer metabolites: 1, 1
- FUM transport: 1, 0
- Lipopolysaccharide biosynthesis: 1, 1
- Cofactor and Prosthetic Group Metabolism: 1, 5
- Thiamine metabolism: 1, 2
- Tryptophan metabolism: 1, 3
- Aminosugar metabolism: 1, 1
- UREA CYCLE: 1, 7

Biomass reaction Biomass reaction: 0.000215957 10-Formyltetrahydrofolate + 0.497466 L-Alanine + 0.000215957 S-Adenosyl-L-methionine + 0.286451 L-Arginine + 0.233442 L-Asparagine + 0.233442 L-Aspartate + 52.4155 ATP + 0.00504062 Calcium + 0.00504062 Chloride + 0.000557809 Coenzyme A + 9.68419e-05 Co2+ + 0.129292 CTP + 0.000686609 Cu2+ + 0.0886878 L-Cysteine + 0.0253397 DATP + 0.0261638 DCTP + 0.0261638 DGTP + 0.0253397 DTTP + 0.000215957 Flavin adenine dinucleotide oxidized + 0.00650293 Fe2+ + 0.00756142 Fe3+ + 0.254849 L-Glutamine + 0.254849 L-Glutamate + 0.59329 Glycine + 0.208303 GTP + 47.0666 H2O + 0.0917461 L-Histidine + 0.281354 L-Isoleucine + 0.189029 Potassium + 0.436303 L-Leucine + 0.332324 L-Lysine + 0.148832 L-Methionine + 0.00840103 Magnesium + 0.000215957 5,10-Methylenetetrahydrofolate + 0.000669178 Mn2+ + 9.68419e-05 Menaquinol 8 + 0.00177318 Nicotinamide adenine dinucleotide + 0.000432883 Nicotinamide adenine dinucleotide phosphate + 0.179414 L-Phenylalanine + 0.214074 L-Proline + 0.000215957 Pyridoxal 5'-phosphate + 0.000215957 Riboflavin + 0.208977 L-Serine + 0.004201 Sulfate + 0.000215957 5,6,7,8-Tetrahydrofolate + 0.000215957 Thiamine diphosphate + 0.245675 L-Threonine + 0.0550478 L-Tryptophan + 0.133541 L-Tyrosine + 0.0968419 Undecaprenyl-diphospho-N-acetylmuramoyl-(N-acetylglucosamine)-L-ala-D-glu-meso-2,6-diaminopimeloyl-D-ala-D-ala + 0.139553 UTP + 0.409798 L-Valine + 0.000330231 Zinc => 52.2462 ADP + 52.2462 H+ + 52.242 Phosphate + 0.749462 Diphosphate